One subsystem of Model Exported from COBRA Toolbox (hongzhonglu/yeast_GEM_multi_omics_analysis), a genome-scale metabolic model of Saccharomyces cerevisiae S288C: 40 reactions and 4 genes.

1. acetyl-CoA C-acetyltransferase
   2 acetyl-CoA <-> acetoacetyl-CoA + CoA  (cytoplasm)
   Genes: ERG10

2. acetyl-CoA C-acetyltransferase
   2 acetyl-CoA <-> acetoacetyl-CoA + CoA  (cytoplasm)
   Genes: ERG10

3. acyl-CoA oxidase (hexacosanoyl-CoA)
   hexacosanoyl-CoA + oxygen -> hydrogen peroxide + trans-hexacos-2-enoyl-CoA  (cytoplasm)
   Genes: POX1

4. 2-enoyl-CoA hydratase (3-hydroxyhexacosanoyl-CoA)
   H2O + trans-hexacos-2-enoyl-CoA -> (S)-3-hydroxyhexacosanoyl-CoA  (cytoplasm)
   Genes: FOX2

5. 3-hydroxyacyl-CoA dehydrogenase (3-oxohexacosanoyl-CoA)
   (S)-3-hydroxyhexacosanoyl-CoA + NAD -> 3-oxohexacosanoyl-CoA + H+ + NADH  (cytoplasm)
   Genes: FOX2

6. acetyl-CoA C-acyltransferase (tetracosanoyl-CoA)
   3-oxohexacosanoyl-CoA + CoA -> acetyl-CoA + tetracosanoyl-CoA  (cytoplasm)
   Genes: POT1

7. 2-enoyl-CoA hydratase (3-hydroxydecanoyl-CoA)
   H2O + trans-dec-2-enoyl-CoA -> (R)-3-hydroxydecanoyl-CoA  (cytoplasm)
   Genes: FOX2

8. 3-hydroxyacyl-CoA dehydrogenase (3-oxodecanoyl-CoA)
   (R)-3-hydroxydecanoyl-CoA + NAD -> 3-oxodecanoyl-CoA + H+ + NADH  (cytoplasm)
   Genes: FOX2

9. 2-enoyl-CoA hydratase (3-hydroxydodecanoyl-CoA)
   H2O + trans-dodec-2-enoyl-CoA -> (R)-3-hydroxylauroyl-CoA  (cytoplasm)
   Genes: FOX2

10. 3-hydroxyacyl-CoA dehydrogenase (3-oxododecanoyl-CoA)
   (R)-3-hydroxylauroyl-CoA + NAD -> 3-oxolauroyl-CoA + H+ + NADH  (cytoplasm)
   Genes: FOX2

11. 2-enoyl-CoA hydratase (3-hydroxytetradecanoyl-CoA)
   H2O + trans-tetradec-2-enoyl-CoA -> (S)-3-hydroxytetradecanoyl-CoA  (cytoplasm)
   Genes: FOX2

12. 3-hydroxyacyl-CoA dehydrogenase (3-oxotetradecanoyl-CoA)
   (S)-3-hydroxytetradecanoyl-CoA + NAD -> 3-oxotetradecanoyl-CoA + H+ + NADH  (cytoplasm)
   Genes: FOX2

13. 2-enoyl-CoA hydratase (3-hydroxyhexadecanoyl-CoA)
   H2O + hexadec-2-enoyl-CoA -> (S)-3-hydroxypalmitoyl-CoA  (cytoplasm)
   Genes: FOX2

14. 3-hydroxyacyl-CoA dehydrogenase (3-oxohexadecanoyl-CoA)
   (S)-3-hydroxypalmitoyl-CoA + NAD -> 3-oxopalmitoyl-CoA + H+ + NADH  (cytoplasm)
   Genes: FOX2

15. 2-enoyl-CoA hydratase (3-hydroxyoctadecanoyl-CoA)
   H2O + trans-octadec-2-enoyl-CoA -> 3-hydroxyoctadecanoyl-CoA  (cytoplasm)
   Genes: FOX2

16. 3-hydroxyacyl-CoA dehydrogenase (3-oxooctadecanoyl-CoA)
   3-hydroxyoctadecanoyl-CoA + NAD -> 3-oxooctadecanoyl-CoA + H+ + NADH  (cytoplasm)
   Genes: FOX2

17. 2-enoyl-CoA hydratase (3-hydroxybutanoyl-CoA)
   H2O + but-2-enoyl-CoA -> 4 H+ + (R)-3-hydroxybutanoyl-CoA  (cytoplasm)
   Genes: FOX2
   Note: model.S(608,948) curated (PR #222)

18. 3-hydroxyacyl-CoA dehydrogenase (3-oxobutanoyl-CoA)
   NAD + (R)-3-hydroxybutanoyl-CoA -> H+ + NADH + acetoacetyl-CoA  (cytoplasm)
   Genes: FOX2

19. 2-enoyl-CoA hydratase (3-hydroxyhexanoyl-CoA)
   H2O + trans-hex-2-enoyl-CoA -> (R)-3-hydroxyhexanoyl-CoA  (cytoplasm)
   Genes: FOX2

20. 3-hydroxyacyl-CoA dehydrogenase (3-oxohexanoyl-CoA)
   NAD + (R)-3-hydroxyhexanoyl-CoA -> H+ + NADH + 3-oxohexanoyl-CoA  (cytoplasm)
   Genes: FOX2

21. 2-enoyl-CoA hydratase (3-hydroxyoctanoyl-CoA)
   4 H+ + H2O + trans-oct-2-enoyl-CoA -> (R)-3-hydroxyoctanoyl-CoA  (cytoplasm)
   Genes: FOX2
   Note: MetaNetX ID curated (PR #220) | model.S(608,950) curated (PR #222)

22. 3-hydroxyacyl-CoA dehydrogenase (3-oxooctanoyl-CoA)
   NAD + (R)-3-hydroxyoctanoyl-CoA -> H+ + NADH + 3-oxooctanoyl-CoA  (cytoplasm)
   Genes: FOX2

23. 2-enoyl-CoA hydratase (3-hydroxyicosanoyl-CoA)
   H2O + trans-icos-2-enoyl-CoA -> (R)-3-hydroxyicosanoyl-CoA  (cytoplasm)
   Genes: FOX2

24. 3-hydroxyacyl-CoA dehydrogenase (3-oxoicosanoyl-CoA)
   NAD + (R)-3-hydroxyicosanoyl-CoA -> H+ + NADH + 3-oxoicosanoyl-CoA  (cytoplasm)
   Genes: FOX2

25. 2-enoyl-CoA hydratase (3-hydroxydocosanoyl-CoA)
   H2O + trans-docos-2-enoyl-CoA -> (R)-3-hydroxydocosanoyl-CoA  (cytoplasm)
   Genes: FOX2

26. 3-hydroxyacyl-CoA dehydrogenase (3-oxodocosanoyl-CoA)
   NAD + (R)-3-hydroxydocosanoyl-CoA -> H+ + NADH + 3-oxodocosanoyl-CoA  (cytoplasm)
   Genes: FOX2

27. 2-enoyl-CoA hydratase (3-hydroxytetracosanoyl-CoA)
   H2O + trans-tetracos-2-enoyl-CoA -> (R)-3-hydroxytetracosanoyl-CoA  (cytoplasm)
   Genes: FOX2
   Note: MetaNetX ID curated (PR #220)

28. 3-hydroxyacyl-CoA dehydrogenase (3-oxotetracosanoyl-CoA)
   NAD + (R)-3-hydroxytetracosanoyl-CoA -> H+ + NADH + 3-oxotetracosanoyl-CoA  (cytoplasm)
   Genes: FOX2

29. 2-enoyl-CoA hydratase (3-hydroxy-cis-hexadec-9-enoyl-CoA)
   H2O + trans-2,cis-9-hexadecadienoyl-CoA -> (R)-3-hydroxy-cis-hexadec-9-enoyl-CoA  (cytoplasm)
   Genes: FOX2

30. 3-hydroxyacyl-CoA dehydrogenase (3-oxo-cis-hexadec-9-enoyl-CoA)
   NAD + (R)-3-hydroxy-cis-hexadec-9-enoyl-CoA -> H+ + NADH + 3-oxo-cis-hexadec-9-enoyl-CoA  (cytoplasm)
   Genes: FOX2

31. 2-enoyl-CoA hydratase (3-hydroxy-cis-tetradec-7-enoyl-CoA)
   H2O + trans-2,cis-7-tetradecadienoyl-CoA -> (R)-3-hydroxy-cis-tetradec-7-enoyl-CoA  (cytoplasm)
   Genes: FOX2

32. 3-hydroxyacyl-CoA dehydrogenase (3-oxo-cis-tetradec-7-enoyl-CoA)
   NAD + (R)-3-hydroxy-cis-tetradec-7-enoyl-CoA -> H+ + NADH + 3-oxo-cis-tetradec-7-enoyl-CoA  (cytoplasm)
   Genes: FOX2

33. 2-enoyl-CoA hydratase (3-hydroxy-cis-dodec-5-enoyl-CoA)
   H2O + trans-2,cis-5-dodecadienoyl-CoA -> (R)-3-hydroxy-cis-dodec-5-enoyl-CoA  (cytoplasm)
   Genes: FOX2

34. 3-hydroxyacyl-CoA dehydrogenase (3-oxo-cis-dodec-5-enoyl-CoA)
   NAD + (R)-3-hydroxy-cis-dodec-5-enoyl-CoA -> H+ + NADH + 3-oxo-cis-dodec-5-enoyl-CoA  (cytoplasm)
   Genes: FOX2

35. 2-enoyl-CoA hydratase (3-hydroxy-cis-octadec-9-enoyl-CoA)
   4 H+ + H2O + trans-2,cis-9-octadecadienoyl-CoA -> (R)-3-hydroxy-cis-octadec-9-enoyl-CoA  (cytoplasm)
   Genes: FOX2
   Note: model.S(608,957) curated (PR #222)

36. 3-hydroxyacyl-CoA dehydrogenase (3-oxo-cis-octadec-9-enoyl-CoA)
   NAD + (R)-3-hydroxy-cis-octadec-9-enoyl-CoA -> H+ + NADH + 3-oxo-cis-octadec-9-enoyl-CoA  (cytoplasm)
   Genes: FOX2

37. 2-enoyl-CoA hydratase (3-hydroxy-cis-hexadec-7-enoyl-CoA)
   H2O + trans-2,cis-7-hexadecadienoyl-CoA -> (R)-3-hydroxy-cis-hexadec-7-enoyl-CoA  (cytoplasm)
   Genes: FOX2

38. 3-hydroxyacyl-CoA dehydrogenase (3-oxo-cis-hexadec-7-enoyl-CoA)
   NAD + (R)-3-hydroxy-cis-hexadec-7-enoyl-CoA -> H+ + NADH + 3-oxo-cis-hexadec-7-enoyl-CoA  (cytoplasm)
   Genes: FOX2

39. 2-enoyl-CoA hydratase (3-hydroxy-cis-tetradec-5-enoyl-CoA)
   H2O + trans-2,cis-5-tetradecadienoyl-CoA -> (R)-3-hydroxy-cis-tetradec-5-enoyl-CoA  (cytoplasm)
   Genes: FOX2

40. 3-hydroxyacyl-CoA dehydrogenase (3-oxo-cis-tetradec-5-enoyl-CoA)
   NAD + (R)-3-hydroxy-cis-tetradec-5-enoyl-CoA -> H+ + NADH + 3-oxo-cis-tetradec-5-enoyl-CoA  (cytoplasm)
   Genes: FOX2

Subsystem: Fatty acid degradation